One subsystem of Path2Models BMID000000140647, a genome-scale metabolic model of Borrelia hermsii (strain DAH): 6 reactions.
The model assigns no subsystems; reactions are grouped by the KEGG pathway of their KEGG reaction, so a group may be only a fragment of its pathway. Arrows are two-way because the pipeline did not curate directions.

reaction | equation | compartment | EC | gene rule | PMID
4,5:9,10-diseco-3-hydroxy-5,9,17-trioxoandrosta-1(10),2-diene-4-oate hydrolase ( (2Z,4Z)-2-hydroxyhexa-2,4-dienoate-forming) | H2O + 3-Hydroxy-5,9,17-trioxo-4,5:9,10-disecoandrosta-1(10),2-dien-4-oate ⇌ H(+) + 2-Hydroxy-cis-hex-2,4-dienoate + 9,17-dioxo-1,2,3,4,10,19-hexanorandrostan-5-oate | intracellular | 3.7.1.17 | - | -
3,4-Dihydroxy-9,10-secoandrosta-1,3,5(10)-triene-9,17-dione:oxygen 4,5-oxidoreductase (decyclizing) | H(+) + 3-Hydroxy-5,9,17-trioxo-4,5:9,10-disecoandrosta-1(10),2-dien-4-oate ⇌ 3,4-dihydroxy-9,10-secoandrosta-1,3,5(10)-triene-9,17-dione + dioxygen | intracellular | 1.13.11.25 | - | -
3-hydroxy-9,10-secoandrosta-1,3,5(10)-triene-9,17-dione,FMNH2:oxygen oxidoreductase | H(+) + H2O + 3,4-dihydroxy-9,10-secoandrosta-1,3,5(10)-triene-9,17-dione + flavin mononucleotide ⇌ FMNH2 + dioxygen + 3-hydroxy-9,10-secoandrosta-1,3,5(10)-triene-9,17-dione | intracellular | 1.14.14.12 | - | -
R09885 | 3-hydroxy-9,10-secoandrosta-1,3,5(10)-triene-9,17-dione ⇌ 9alpha-hydroxyandrosta-1,4-diene-3,17-dione | intracellular | - | - | -
androsta-1,4-diene-3,17-dione,NADH:oxygen oxidoreductase (9alpha-hydroxylating) | H2O + 9alpha-hydroxyandrosta-1,4-diene-3,17-dione + NAD(+) ⇌ H(+) + NADH(2-) + androsta-1,4-diene-3,17-dione + dioxygen | intracellular | 1.14.13.142 | - | -
androstenedione:acceptor Delta1-oxidoreductase | androstenedione + an oxidized electron acceptor ⇌ AH2 + androsta-1,4-diene-3,17-dione | intracellular | 1.3.99.4 | - | -

Subsystem: Steroid degradation